# Metabolic pathways - Blastococcus sp. PRF04-17 (part 1 of 7)
KEGG pathway blap01100
Organism: Blastococcus sp. PRF04-17 (Prokaryotes > Bacteria > Actinomycetota > Blastococcus)
The steps and any description are KEGG's general ones. This genome's genes are matched to them by orthology.
Class: Pathway map

[beta-Oxidation (module M00087, complete in this genome)]
(1) Palmitoyl-CoA <=> trans-Hexadec-2-enoyl-CoA. Palmitoyl-CoA + FAD <=> trans-Hexadec-2-enoyl-CoA + FADH2 (R01279, EC 1.3.3.6, 1.3.8.7, 1.3.8.8). Catalysed by acyl-CoA oxidase: MVA48_14995; acyl-CoA dehydrogenase: MVA48_00090, MVA48_04325, MVA48_07635, MVA48_07640, MVA48_09145, MVA48_16915, MVA48_23135; long-chain-acyl-CoA dehydrogenase: MVA48_09165.
(2) trans-Hexadec-2-enoyl-CoA <=> (S)-3-Hydroxyhexadecanoyl-CoA. (S)-3-Hydroxyhexadecanoyl-CoA <=> trans-Hexadec-2-enoyl-CoA + H2O (R04738, EC 4.2.1.17). Catalysed by enoyl-CoA hydratase: MVA48_00310; 3-hydroxyacyl-CoA dehydrogenase / enoyl-CoA hydratase / 3-hydroxybutyryl-CoA epimerase: MVA48_09155.
(3) (S)-3-Hydroxyhexadecanoyl-CoA <=> 3-Oxopalmitoyl-CoA. (S)-3-Hydroxyhexadecanoyl-CoA + NAD+ <=> 3-Oxopalmitoyl-CoA + NADH + H+ (R04737, EC 1.1.1.35). Catalysed by 3-hydroxyacyl-CoA dehydrogenase / enoyl-CoA hydratase / 3-hydroxybutyryl-CoA epimerase: MVA48_09155.
(4) 3-Oxopalmitoyl-CoA <=> Tetradecanoyl-CoA + Acetyl-CoA. Tetradecanoyl-CoA + Acetyl-CoA <=> CoA + 3-Oxopalmitoyl-CoA (R03991, EC 2.3.1.16). Catalysed by acetyl-CoA acyltransferase: MVA48_01315, MVA48_23195, MVA48_23285.
(5) Tetradecanoyl-CoA <=> trans-Tetradec-2-enoyl-CoA. Tetradecanoyl-CoA + FAD <=> trans-Tetradec-2-enoyl-CoA + FADH2 (R03990, EC 1.3.3.6, 1.3.8.7, 1.3.8.8). Catalysed by acyl-CoA oxidase: MVA48_14995; acyl-CoA dehydrogenase: MVA48_00090, MVA48_04325, MVA48_07635, MVA48_07640, MVA48_09145, MVA48_16915, MVA48_23135; long-chain-acyl-CoA dehydrogenase: MVA48_09165.
(6) trans-Tetradec-2-enoyl-CoA <=> (S)-3-Hydroxytetradecanoyl-CoA. (S)-3-Hydroxytetradecanoyl-CoA <=> trans-Tetradec-2-enoyl-CoA + H2O (R04740, EC 4.2.1.17). Catalysed by enoyl-CoA hydratase: MVA48_00310; 3-hydroxyacyl-CoA dehydrogenase / enoyl-CoA hydratase / 3-hydroxybutyryl-CoA epimerase: MVA48_09155.
(7) (S)-3-Hydroxytetradecanoyl-CoA <=> 3-Oxotetradecanoyl-CoA. (S)-3-Hydroxytetradecanoyl-CoA + NAD+ <=> 3-Oxotetradecanoyl-CoA + NADH (R04739, EC 1.1.1.35). Catalysed by 3-hydroxyacyl-CoA dehydrogenase / enoyl-CoA hydratase / 3-hydroxybutyryl-CoA epimerase: MVA48_09155.
(8) 3-Oxotetradecanoyl-CoA <=> Lauroyl-CoA + Acetyl-CoA. Lauroyl-CoA + Acetyl-CoA <=> CoA + 3-Oxotetradecanoyl-CoA (R03858, EC 2.3.1.16). Catalysed by acetyl-CoA acyltransferase: MVA48_01315, MVA48_23195, MVA48_23285.
(9) Lauroyl-CoA <=> 2-trans-Dodecenoyl-CoA. Lauroyl-CoA + FAD <=> 2-trans-Dodecenoyl-CoA + FADH2 (R03857, EC 1.3.3.6, 1.3.8.7, 1.3.8.8). Catalysed by acyl-CoA oxidase: MVA48_14995; acyl-CoA dehydrogenase: MVA48_00090, MVA48_04325, MVA48_07635, MVA48_07640, MVA48_09145, MVA48_16915, MVA48_23135; long-chain-acyl-CoA dehydrogenase: MVA48_09165.
(10) 2-trans-Dodecenoyl-CoA <=> (S)-3-Hydroxydodecanoyl-CoA. (S)-3-Hydroxydodecanoyl-CoA <=> 2-trans-Dodecenoyl-CoA + H2O (R04170, EC 4.2.1.17). Catalysed by enoyl-CoA hydratase: MVA48_00310; 3-hydroxyacyl-CoA dehydrogenase / enoyl-CoA hydratase / 3-hydroxybutyryl-CoA epimerase: MVA48_09155.
(11) (S)-3-Hydroxydodecanoyl-CoA <=> 3-Oxododecanoyl-CoA. (S)-3-Hydroxydodecanoyl-CoA + NAD+ <=> 3-Oxododecanoyl-CoA + NADH + H+ (R04741, EC 1.1.1.35). Catalysed by 3-hydroxyacyl-CoA dehydrogenase / enoyl-CoA hydratase / 3-hydroxybutyryl-CoA epimerase: MVA48_09155.
(12) 3-Oxododecanoyl-CoA <=> Decanoyl-CoA + Acetyl-CoA. Decanoyl-CoA + Acetyl-CoA <=> CoA + 3-Oxododecanoyl-CoA (R04742, EC 2.3.1.16). Catalysed by acetyl-CoA acyltransferase: MVA48_01315, MVA48_23195, MVA48_23285.
(13) Decanoyl-CoA <=> trans-Dec-2-enoyl-CoA. Decanoyl-CoA + FAD <=> trans-Dec-2-enoyl-CoA + FADH2 (R04754, EC 1.3.3.6, 1.3.8.7, 1.3.8.8). Catalysed by acyl-CoA oxidase: MVA48_14995; acyl-CoA dehydrogenase: MVA48_00090, MVA48_04325, MVA48_07635, MVA48_07640, MVA48_09145, MVA48_16915, MVA48_23135; long-chain-acyl-CoA dehydrogenase: MVA48_09165.
(14) trans-Dec-2-enoyl-CoA <=> (S)-Hydroxydecanoyl-CoA. (S)-Hydroxydecanoyl-CoA <=> trans-Dec-2-enoyl-CoA + H2O (R04744, EC 4.2.1.17). Catalysed by enoyl-CoA hydratase: MVA48_00310; 3-hydroxyacyl-CoA dehydrogenase / enoyl-CoA hydratase / 3-hydroxybutyryl-CoA epimerase: MVA48_09155.
(15) (S)-Hydroxydecanoyl-CoA <=> 3-Oxodecanoyl-CoA. Reaction R04743. No gene is listed for this step.
(16) 3-Oxodecanoyl-CoA <=> Octanoyl-CoA + Acetyl-CoA. Octanoyl-CoA + Acetyl-CoA <=> CoA + 3-Oxodecanoyl-CoA (R03778, EC 2.3.1.16). Catalysed by acetyl-CoA acyltransferase: MVA48_01315, MVA48_23195, MVA48_23285.
(17) Octanoyl-CoA <=> trans-Oct-2-enoyl-CoA. Octanoyl-CoA + FAD <=> trans-Oct-2-enoyl-CoA + FADH2 (R03777, EC 1.3.3.6, 1.3.8.7, 1.3.8.8). Catalysed by acyl-CoA oxidase: MVA48_14995; acyl-CoA dehydrogenase: MVA48_00090, MVA48_04325, MVA48_07635, MVA48_07640, MVA48_09145, MVA48_16915, MVA48_23135; long-chain-acyl-CoA dehydrogenase: MVA48_09165.
(18) trans-Oct-2-enoyl-CoA <=> (S)-3-Hydroxyoctanoyl-CoA. (S)-3-Hydroxyoctanoyl-CoA <=> trans-Oct-2-enoyl-CoA + H2O (R04746, EC 4.2.1.17). Catalysed by enoyl-CoA hydratase: MVA48_00310; 3-hydroxyacyl-CoA dehydrogenase / enoyl-CoA hydratase / 3-hydroxybutyryl-CoA epimerase: MVA48_09155.
(19) (S)-3-Hydroxyoctanoyl-CoA <=> 3-Oxooctanoyl-CoA. (S)-3-Hydroxyoctanoyl-CoA + NAD+ <=> 3-Oxooctanoyl-CoA + NADH + H+ (R04745, EC 1.1.1.35). Catalysed by 3-hydroxyacyl-CoA dehydrogenase / enoyl-CoA hydratase / 3-hydroxybutyryl-CoA epimerase: MVA48_09155.
(20) 3-Oxooctanoyl-CoA <=> Hexanoyl-CoA + Acetyl-CoA. Hexanoyl-CoA + Acetyl-CoA <=> CoA + 3-Oxooctanoyl-CoA (R04747, EC 2.3.1.16). Catalysed by acetyl-CoA acyltransferase: MVA48_01315, MVA48_23195, MVA48_23285.
(21) Hexanoyl-CoA <=> trans-Hex-2-enoyl-CoA. Hexanoyl-CoA + FAD <=> trans-Hex-2-enoyl-CoA + FADH2 (R04751, EC 1.3.3.6, 1.3.8.7, 1.3.8.8). Catalysed by acyl-CoA oxidase: MVA48_14995; acyl-CoA dehydrogenase: MVA48_00090, MVA48_04325, MVA48_07635, MVA48_07640, MVA48_09145, MVA48_16915, MVA48_23135; long-chain-acyl-CoA dehydrogenase: MVA48_09165.
(22) trans-Hex-2-enoyl-CoA <=> (S)-Hydroxyhexanoyl-CoA. (S)-Hydroxyhexanoyl-CoA <=> trans-Hex-2-enoyl-CoA + H2O (R04749, EC 4.2.1.17). Catalysed by enoyl-CoA hydratase: MVA48_00310; 3-hydroxyacyl-CoA dehydrogenase / enoyl-CoA hydratase / 3-hydroxybutyryl-CoA epimerase: MVA48_09155.
(23) (S)-Hydroxyhexanoyl-CoA <=> 3-Oxohexanoyl-CoA. (S)-Hydroxyhexanoyl-CoA + NAD+ <=> 3-Oxohexanoyl-CoA + NADH + H+ (R04748, EC 1.1.1.35). Catalysed by 3-hydroxyacyl-CoA dehydrogenase / enoyl-CoA hydratase / 3-hydroxybutyryl-CoA epimerase: MVA48_09155.
(24) 3-Oxohexanoyl-CoA <=> Butanoyl-CoA + Acetyl-CoA. Acetyl-CoA + Butanoyl-CoA <=> CoA + 3-Oxohexanoyl-CoA (R01177, EC 2.3.1.16, 2.3.1.9). Catalysed by acetyl-CoA C-acetyltransferase: MVA48_00080, MVA48_09160, MVA48_09935, MVA48_11870, MVA48_14985, MVA48_21175, MVA48_22895; acetyl-CoA acyltransferase: MVA48_01315, MVA48_23195, MVA48_23285.
(25) Butanoyl-CoA <=> Crotonoyl-CoA. Butanoyl-CoA + FAD <=> FADH2 + Crotonoyl-CoA (R01175, EC 1.3.3.6, 1.3.8.7). Catalysed by acyl-CoA oxidase: MVA48_14995; acyl-CoA dehydrogenase: MVA48_00090, MVA48_04325, MVA48_07635, MVA48_07640, MVA48_09145, MVA48_16915, MVA48_23135.
(26) Crotonoyl-CoA <=> (S)-3-Hydroxybutanoyl-CoA. (S)-3-Hydroxybutanoyl-CoA <=> Crotonoyl-CoA + H2O (R03026, EC 4.2.1.17). Catalysed by enoyl-CoA hydratase: MVA48_00310; 3-hydroxyacyl-CoA dehydrogenase / enoyl-CoA hydratase / 3-hydroxybutyryl-CoA epimerase: MVA48_09155.
(27) (S)-3-Hydroxybutanoyl-CoA <=> Acetoacetyl-CoA. (S)-3-Hydroxybutanoyl-CoA + NAD+ <=> Acetoacetyl-CoA + NADH + H+ (R01975, EC 1.1.1.35). Catalysed by 3-hydroxyacyl-CoA dehydrogenase / enoyl-CoA hydratase / 3-hydroxybutyryl-CoA epimerase: MVA48_09155.
(28) Acetoacetyl-CoA <=> Acetyl-CoA. 2 Acetyl-CoA <=> CoA + Acetoacetyl-CoA (R00238, EC 2.3.1.16, 2.3.1.9). Catalysed by acetyl-CoA C-acetyltransferase: MVA48_00080, MVA48_09160, MVA48_09935, MVA48_11870, MVA48_14985, MVA48_21175, MVA48_22895; acetyl-CoA acyltransferase: MVA48_01315, MVA48_23195, MVA48_23285.

[Citrate cycle (TCA cycle, Krebs cycle) (module M00009, complete in this genome)]
(1) Acetyl-CoA + Oxaloacetate <=> Citrate. Citrate + CoA <=> Acetyl-CoA + H2O + Oxaloacetate (R00351, EC 2.3.3.1). Catalysed by citrate synthase: MVA48_02650, MVA48_11480, MVA48_12345.
(2) Citrate <=> Isocitrate. Citrate <=> cis-Aconitate + H2O (R01325, EC 4.2.1.3). Catalysed by aconitate hydratase A / 2-methylisocitrate dehydratase: MVA48_01775. Then: Isocitrate <=> cis-Aconitate + H2O (R01900, EC 4.2.1.3). Catalysed by aconitate hydratase A / 2-methylisocitrate dehydratase: MVA48_01775. Alternatively: Citrate <=> Isocitrate (R01324, EC 4.2.1.3). Catalysed by aconitate hydratase A / 2-methylisocitrate dehydratase: MVA48_01775.
(3) Isocitrate <=> 2-Oxoglutarate. Isocitrate + NADP+ <=> Oxalosuccinate + NADPH + H+ (R01899, EC 1.1.1.42). Catalysed by isocitrate dehydrogenase: MVA48_13095, MVA48_19585. Then: Oxalosuccinate <=> 2-Oxoglutarate + CO2 (R00268, EC 1.1.1.42). Catalysed by isocitrate dehydrogenase: MVA48_13095, MVA48_19585. Alternatively: Isocitrate + NADP+ <=> 2-Oxoglutarate + CO2 + NADPH + H+ (R00267, EC 1.1.1.42). Catalysed by isocitrate dehydrogenase: MVA48_13095, MVA48_19585.
(4) 2-Oxoglutarate + Enzyme N6-(lipoyl)lysine => [Dihydrolipoyllysine-residue succinyltransferase] S-succinyldihydrolipoyllysine. 2-Oxoglutarate + Thiamin diphosphate <=> 3-Carboxy-1-hydroxypropyl-ThPP + CO2 (R00621, EC 1.2.4.2). Catalysed by multifunctional 2-oxoglutarate metabolism enzyme: MVA48_20875. Then: 3-Carboxy-1-hydroxypropyl-ThPP + Enzyme N6-(lipoyl)lysine <=> [Dihydrolipoyllysine-residue succinyltransferase] S-succinyldihydrolipoyllysine + Thiamin diphosphate (R03316, EC 1.2.4.2). Catalysed by multifunctional 2-oxoglutarate metabolism enzyme: MVA48_20875. Alternatively: 2-Oxoglutarate + Enzyme N6-(lipoyl)lysine <=> [Dihydrolipoyllysine-residue succinyltransferase] S-succinyldihydrolipoyllysine + CO2 (R01700, EC 1.2.4.2). Catalysed by multifunctional 2-oxoglutarate metabolism enzyme: MVA48_20875.
(5) [Dihydrolipoyllysine-residue succinyltransferase] S-succinyldihydrolipoyllysine => Succinyl-CoA + Enzyme N6-(dihydrolipoyl)lysine. Succinyl-CoA + Enzyme N6-(dihydrolipoyl)lysine <=> CoA + [Dihydrolipoyllysine-residue succinyltransferase] S-succinyldihydrolipoyllysine (R02570, EC 2.3.1.61). Catalysed by multifunctional 2-oxoglutarate metabolism enzyme: MVA48_20875.
(6) Enzyme N6-(dihydrolipoyl)lysine <=> Enzyme N6-(lipoyl)lysine. Enzyme N6-(dihydrolipoyl)lysine + NAD+ <=> Enzyme N6-(lipoyl)lysine + NADH + H+ (R07618, EC 1.8.1.4). Catalysed by dihydrolipoyl dehydrogenase: lpdA (MVA48_06605).
* Alternative to steps 4-5: 2-Oxoglutarate <=> Succinyl-CoA. 2 Reduced ferredoxin + Succinyl-CoA + CO2 + 2 H+ <=> 2 Oxidized ferredoxin + 2-Oxoglutarate + CoA (R01197, EC 1.2.7.11, 1.2.7.3). Catalysed by 2-oxoglutarate/2-oxoacid ferredoxin oxidoreductase subunit alpha: MVA48_00035, MVA48_18870; 2-oxoglutarate/2-oxoacid ferredoxin oxidoreductase subunit beta: MVA48_00040, MVA48_18865.
(7) Succinyl-CoA <=> Succinate. ATP + Succinate + CoA <=> ADP + Orthophosphate + Succinyl-CoA (R00405, EC 6.2.1.5). Catalysed by succinyl-CoA synthetase alpha subunit: sucD (MVA48_19535); succinyl-CoA synthetase beta subunit: sucC (MVA48_19530).
(8) Succinate <=> Fumarate. Quinone + Succinate <=> Hydroquinone + Fumarate (R02164, EC 1.3.5.1). Catalysed by succinate dehydrogenase flavoprotein subunit: MVA48_11225, MVA48_11300; succinate dehydrogenase iron-sulfur subunit: MVA48_11230, MVA48_11305; succinate dehydrogenase cytochrome b subunit: MVA48_11220.
(9) Fumarate <=> (S)-Malate. (S)-Malate <=> Fumarate + H2O (R01082, EC 4.2.1.2). Catalysed by fumarate hydratase, class II: MVA48_11475.
(10) (S)-Malate <=> Oxaloacetate. (S)-Malate + NAD+ <=> Oxaloacetate + NADH + H+ (R00342, EC 1.1.1.37). Catalysed by malate dehydrogenase: mdh (MVA48_19580). Alternatively: (S)-Malate + Quinone <=> Oxaloacetate + Hydroquinone (R00361, EC 1.1.5.4). Catalysed by malate dehydrogenase (quinone): mqo (MVA48_02995).

[Pentose phosphate pathway (Pentose phosphate cycle) (module M00004, complete in this genome)]
(1) beta-D-Glucose 6-phosphate <=> D-Glucono-1,5-lactone 6-phosphate. beta-D-Glucose 6-phosphate + NADP+ <=> D-Glucono-1,5-lactone 6-phosphate + NADPH + H+ (R02736, EC 1.1.1.363, 1.1.1.49). Catalysed by glucose-6-phosphate 1-dehydrogenase: zwf (MVA48_01630), MVA48_04255. Alternatively: beta-D-Glucose 6-phosphate + NAD+ <=> D-Glucono-1,5-lactone 6-phosphate + NADH + H+ (R10907, EC 1.1.1.363). Catalysed by glucose-6-phosphate 1-dehydrogenase: zwf, MVA48_04255.
(2) D-Glucono-1,5-lactone 6-phosphate <=> 6-Phospho-D-gluconate. D-Glucono-1,5-lactone 6-phosphate + H2O <=> 6-Phospho-D-gluconate (R02035, EC 3.1.1.31). Catalysed by 6-phosphogluconolactonase: pgl (MVA48_10460).
(3) 6-Phospho-D-gluconate <=> D-Ribulose 5-phosphate. 6-Phospho-D-gluconate + NADP+ <=> D-Ribulose 5-phosphate + CO2 + NADPH + H+ (R01528, EC 1.1.1.44). Catalysed by 6-phosphogluconate dehydrogenase: gnd (MVA48_16350). Alternatively: 6-Phospho-D-gluconate + NAD+ <=> D-Ribulose 5-phosphate + CO2 + NADH + H+ (R10221, EC 1.1.1.343). Catalysed by 6-phosphogluconate dehydrogenase: gnd.
(4) D-Ribulose 5-phosphate <=> D-Xylulose 5-phosphate (R01529, EC 5.1.3.1). Catalysed by ribulose-phosphate 3-epimerase: rpe (MVA48_05095).
(5) From the product of step 3: D-Ribulose 5-phosphate <=> D-Ribose 5-phosphate. D-Ribose 5-phosphate <=> D-Ribulose 5-phosphate (R01056, EC 5.3.1.6). Catalysed by ribose 5-phosphate isomerase B: MVA48_08630.
(6) D-Ribose 5-phosphate + D-Xylulose 5-phosphate <=> Sedoheptulose 7-phosphate + D-Glyceraldehyde 3-phosphate. Sedoheptulose 7-phosphate + D-Glyceraldehyde 3-phosphate <=> D-Ribose 5-phosphate + D-Xylulose 5-phosphate (R01641, EC 2.2.1.1). Catalysed by transketolase: tkt (MVA48_01640), MVA48_04340, MVA48_04345.
(7) Sedoheptulose 7-phosphate + D-Glyceraldehyde 3-phosphate <=> D-Erythrose 4-phosphate + D-Fructose 6-phosphate (R08575, EC 2.2.1.2). Catalysed by transaldolase: tal (MVA48_01635).
(8) D-Erythrose 4-phosphate + D-Xylulose 5-phosphate <=> D-Fructose 6-phosphate + D-Glyceraldehyde 3-phosphate. D-Fructose 6-phosphate + D-Glyceraldehyde 3-phosphate <=> D-Erythrose 4-phosphate + D-Xylulose 5-phosphate (R01067, EC 2.2.1.1). Catalysed by transketolase: tkt, MVA48_04340, MVA48_04345.
(9) D-Fructose 6-phosphate <=> alpha-D-Glucose 6-phosphate. alpha-D-Glucose 6-phosphate <=> D-Fructose 6-phosphate (R13199, EC 5.3.1.9). Catalysed by glucose-6-phosphate isomerase: pgi (MVA48_02535).
(10) alpha-D-Glucose 6-phosphate <=> beta-D-Glucose 6-phosphate (R02739, EC 5.3.1.9). Catalysed by glucose-6-phosphate isomerase: pgi.

[Valine/isoleucine biosynthesis, pyruvate => valine / 2-oxobutanoate => isoleucine (module M00019, complete in this genome)]
(1) Pyruvate <=> (S)-2-Acetolactate. (S)-2-Acetolactate + CO2 <=> 2 Pyruvate (R00226, EC 2.2.1.6). Catalysed by acetolactate synthase I/II/III large subunit: MVA48_10710, MVA48_21410; acetolactate synthase I/III small subunit: ilvN (MVA48_21415).
(2) (S)-2-Acetolactate <=> 3-Hydroxy-3-methyl-2-oxobutanoic acid (R05071, EC 1.1.1.86). Catalysed by ketol-acid reductoisomerase: ilvC (MVA48_21420).
(3) 3-Hydroxy-3-methyl-2-oxobutanoic acid => (R)-2,3-Dihydroxy-3-methylbutanoate. (R)-2,3-Dihydroxy-3-methylbutanoate + NADP+ <=> 3-Hydroxy-3-methyl-2-oxobutanoic acid + NADPH + H+ (R04440, EC 1.1.1.86). Catalysed by ketol-acid reductoisomerase: ilvC.
* Alternative to steps 2-3: (S)-2-Acetolactate => (R)-2,3-Dihydroxy-3-methylbutanoate. (R)-2,3-Dihydroxy-3-methylbutanoate + NADP+ <=> (S)-2-Acetolactate + NADPH + H+ (R04439, EC 1.1.1.86). Catalysed by ketol-acid reductoisomerase: ilvC.
(4) (R)-2,3-Dihydroxy-3-methylbutanoate <=> 3-Methyl-2-oxobutanoic acid. (R)-2,3-Dihydroxy-3-methylbutanoate <=> 3-Methyl-2-oxobutanoic acid + H2O (R04441, EC 4.2.1.9). Catalysed by dihydroxy-acid dehydratase: ilvD (MVA48_21400).
(5) 3-Methyl-2-oxobutanoic acid <=> L-Valine. L-Valine + 2-Oxoglutarate <=> 3-Methyl-2-oxobutanoic acid + L-Glutamate (R01214, EC 2.6.1.42). Catalysed by branched-chain amino acid aminotransferase: MVA48_22080.
(6) New starting compound: 2-Oxobutanoate <=> (S)-2-Aceto-2-hydroxybutanoate. Pyruvate + 2-Oxobutanoate <=> (S)-2-Aceto-2-hydroxybutanoate + CO2 (R08648, EC 2.2.1.6). Catalysed by acetolactate synthase I/II/III large subunit: MVA48_10710, MVA48_21410; acetolactate synthase I/III small subunit: ilvN.
(7) (S)-2-Aceto-2-hydroxybutanoate <=> (R)-3-Hydroxy-3-methyl-2-oxopentanoate (R05069, EC 1.1.1.86). Catalysed by ketol-acid reductoisomerase: ilvC.
(8) (R)-3-Hydroxy-3-methyl-2-oxopentanoate => (R)-2,3-Dihydroxy-3-methylpentanoate. (R)-2,3-Dihydroxy-3-methylpentanoate + NADP+ <=> (R)-3-Hydroxy-3-methyl-2-oxopentanoate + NADPH + H+ (R05068, EC 1.1.1.86). Catalysed by ketol-acid reductoisomerase: ilvC.
(9) (R)-2,3-Dihydroxy-3-methylpentanoate <=> (S)-3-Methyl-2-oxopentanoic acid. (R)-2,3-Dihydroxy-3-methylpentanoate <=> (S)-3-Methyl-2-oxopentanoic acid + H2O (R05070, EC 4.2.1.9). Catalysed by dihydroxy-acid dehydratase: ilvD.
(10) (S)-3-Methyl-2-oxopentanoic acid <=> L-Isoleucine. L-Isoleucine + 2-Oxoglutarate <=> (S)-3-Methyl-2-oxopentanoic acid + L-Glutamate (R02199, EC 2.6.1.42). Catalysed by branched-chain amino acid aminotransferase: MVA48_22080.

[De novo purine biosynthesis, PRPP + glutamine => IMP (module M00048, complete in this genome)]
(1) 5-Phospho-alpha-D-ribose 1-diphosphate + L-Glutamine <=> 5-Phosphoribosylamine. 5-Phosphoribosylamine + Diphosphate + L-Glutamate <=> L-Glutamine + 5-Phospho-alpha-D-ribose 1-diphosphate + H2O (R01072, EC 2.4.2.14). Catalysed by amidophosphoribosyltransferase: purF (MVA48_17920).
(2) 5-Phosphoribosylamine <=> 5'-Phosphoribosylglycinamide. ATP + 5-Phosphoribosylamine + Glycine <=> ADP + Orthophosphate + 5'-Phosphoribosylglycinamide (R04144, EC 6.3.4.13). Catalysed by phosphoribosylamine---glycine ligase: purD (MVA48_17845).
(3) 5'-Phosphoribosylglycinamide <=> 5'-Phosphoribosyl-N-formylglycinamide. 10-Formyltetrahydrofolate + 5'-Phosphoribosylglycinamide <=> Tetrahydrofolate + 5'-Phosphoribosyl-N-formylglycinamide (R04325, EC 2.1.2.2). Catalysed by phosphoribosylglycinamide formyltransferase 1: purN (MVA48_19550).
(4) 5'-Phosphoribosyl-N-formylglycinamide <=> 2-(Formamido)-N1-(5'-phosphoribosyl)acetamidine. ATP + 5'-Phosphoribosyl-N-formylglycinamide + L-Glutamine + H2O <=> ADP + Orthophosphate + 2-(Formamido)-N1-(5'-phosphoribosyl)acetamidine + L-Glutamate (R04463, EC 6.3.5.3). Catalysed by phosphoribosylformylglycinamidine synthase subunit PurS: purS (MVA48_17875); phosphoribosylformylglycinamidine synthase subunit PurQ / glutaminase: purQ (MVA48_17880); phosphoribosylformylglycinamidine synthase subunit PurL: purL (MVA48_17885).
(5) 2-(Formamido)-N1-(5'-phosphoribosyl)acetamidine <=> Aminoimidazole ribotide. ATP + 2-(Formamido)-N1-(5'-phosphoribosyl)acetamidine <=> ADP + Orthophosphate + Aminoimidazole ribotide (R04208, EC 6.3.3.1). Catalysed by phosphoribosylformylglycinamidine cyclo-ligase: purM (MVA48_17925).
(6) Aminoimidazole ribotide <=> 5-Carboxyamino-1-(5-phospho-D-ribosyl)imidazole. ATP + Aminoimidazole ribotide + HCO3- <=> ADP + Orthophosphate + 5-Carboxyamino-1-(5-phospho-D-ribosyl)imidazole (R07404, EC 6.3.4.18). Catalysed by 5-(carboxyamino)imidazole ribonucleotide synthase: MVA48_19940.
(7) 5-Carboxyamino-1-(5-phospho-D-ribosyl)imidazole <=> 1-(5-Phospho-D-ribosyl)-5-amino-4-imidazolecarboxylate (R07405, EC 5.4.99.18). Catalysed by 5-(carboxyamino)imidazole ribonucleotide mutase: purE (MVA48_19945).
(8) 1-(5-Phospho-D-ribosyl)-5-amino-4-imidazolecarboxylate <=> 1-(5'-Phosphoribosyl)-5-amino-4-(N-succinocarboxamide)-imidazole. ATP + 1-(5-Phospho-D-ribosyl)-5-amino-4-imidazolecarboxylate + L-Aspartate <=> ADP + Orthophosphate + 1-(5'-Phosphoribosyl)-5-amino-4-(N-succinocarboxamide)-imidazole (R04591, EC 6.3.2.6). Catalysed by phosphoribosylaminoimidazole-succinocarboxamide synthase: MVA48_17860.
(9) 1-(5'-Phosphoribosyl)-5-amino-4-(N-succinocarboxamide)-imidazole <=> 1-(5'-Phosphoribosyl)-5-amino-4-imidazolecarboxamide. 1-(5'-Phosphoribosyl)-5-amino-4-(N-succinocarboxamide)-imidazole <=> Fumarate + 1-(5'-Phosphoribosyl)-5-amino-4-imidazolecarboxamide (R04559, EC 4.3.2.2). Catalysed by adenylosuccinate lyase: purB (MVA48_17855).
(10) 1-(5'-Phosphoribosyl)-5-amino-4-imidazolecarboxamide <=> 1-(5'-Phosphoribosyl)-5-formamido-4-imidazolecarboxamide. 10-Formyltetrahydrofolate + 1-(5'-Phosphoribosyl)-5-amino-4-imidazolecarboxamide <=> Tetrahydrofolate + 1-(5'-Phosphoribosyl)-5-formamido-4-imidazolecarboxamide (R04560, EC 2.1.2.3). Catalysed by phosphoribosylaminoimidazolecarboxamide formyltransferase / IMP cyclohydrolase: purH (MVA48_19555).
(11) 1-(5'-Phosphoribosyl)-5-formamido-4-imidazolecarboxamide <=> IMP. IMP + H2O <=> 1-(5'-Phosphoribosyl)-5-formamido-4-imidazolecarboxamide (R01127, EC 3.5.4.10). Catalysed by phosphoribosylaminoimidazolecarboxamide formyltransferase / IMP cyclohydrolase: purH.

[Glycolysis (Embden-Meyerhof pathway), glucose => pyruvate (module M00001, complete in this genome)]
(1) alpha-D-Glucose <=> alpha-D-Glucose 6-phosphate. ATP + alpha-D-Glucose <=> ADP + alpha-D-Glucose 6-phosphate (R01786, EC 2.7.1.2). Catalysed by glucokinase: MVA48_06425. Alternatively: Polyphosphate + alpha-D-Glucose <=> Polyphosphate + alpha-D-Glucose 6-phosphate (R02189, EC 2.7.1.63). Catalysed by polyphosphate glucokinase: MVA48_01210.
(2) alpha-D-Glucose 6-phosphate <=> D-Fructose 6-phosphate. Reaction R13199 (pgi), as in step 9 of module M00004.
(3) D-Fructose 6-phosphate <=> D-Fructose 1,6-bisphosphate. ATP + D-Fructose 6-phosphate <=> ADP + D-Fructose 1,6-bisphosphate (R00756, EC 2.7.1.11). Catalysed by ATP-dependent phosphofructokinase / diphosphate-dependent phosphofructokinase: MVA48_16075.
(4) D-Fructose 1,6-bisphosphate <=> Glycerone phosphate + D-Glyceraldehyde 3-phosphate (R01068, EC 4.1.2.13). Catalysed by fructose-bisphosphate aldolase, class II: fbaA (MVA48_17800).
(5) Glycerone phosphate <=> D-Glyceraldehyde 3-phosphate. D-Glyceraldehyde 3-phosphate <=> Glycerone phosphate (R01015, EC 5.3.1.1). Catalysed by triosephosphate isomerase (TIM): tpiA (MVA48_01585).
(6) D-Glyceraldehyde 3-phosphate <=> 3-Phospho-D-glyceroyl phosphate. D-Glyceraldehyde 3-phosphate + Orthophosphate + NAD+ <=> 3-Phospho-D-glyceroyl phosphate + NADH + H+ (R01061, EC 1.2.1.12). Catalysed by glyceraldehyde 3-phosphate dehydrogenase (phosphorylating): gap (MVA48_01575).
(7) 3-Phospho-D-glyceroyl phosphate <=> 3-Phospho-D-glycerate. ATP + 3-Phospho-D-glycerate <=> ADP + 3-Phospho-D-glyceroyl phosphate (R01512, EC 2.7.2.3). Catalysed by phosphoglycerate kinase: MVA48_01580.
(8) 3-Phospho-D-glycerate <=> 2-Phospho-D-glycerate. 2-Phospho-D-glycerate <=> 3-Phospho-D-glycerate (R01518, EC 5.4.2.11). Catalysed by 2,3-bisphosphoglycerate-dependent phosphoglycerate mutase: MVA48_18515.
(9) 2-Phospho-D-glycerate <=> Phosphoenolpyruvate. 2-Phospho-D-glycerate <=> Phosphoenolpyruvate + H2O (R00658, EC 4.2.1.11). Catalysed by enolase 1/2/3: eno (MVA48_11915).
(10) Phosphoenolpyruvate <=> Pyruvate. ATP + Pyruvate <=> ADP + Phosphoenolpyruvate (R00200, EC 2.7.1.40). Catalysed by pyruvate kinase: pyk (MVA48_05650).

[Histidine biosynthesis, PRPP => histidine (module M00026, complete in this genome)]
(1) 5-Phospho-alpha-D-ribose 1-diphosphate <=> 1-(5-Phospho-D-ribosyl)-ATP. 1-(5-Phospho-D-ribosyl)-ATP + Diphosphate <=> ATP + 5-Phospho-alpha-D-ribose 1-diphosphate (R01071, EC 2.4.2.17). Catalysed by ATP phosphoribosyltransferase: hisG (MVA48_05065).
(2) 1-(5-Phospho-D-ribosyl)-ATP <=> Phosphoribosyl-AMP. 1-(5-Phospho-D-ribosyl)-ATP + H2O <=> Phosphoribosyl-AMP + Diphosphate (R04035, EC 3.6.1.31). Catalysed by phosphoribosyl-ATP pyrophosphohydrolase: MVA48_05070.
(3) Phosphoribosyl-AMP <=> 5-(5-Phospho-D-ribosylaminoformimino)-1-(5-phosphoribosyl)-imidazole-4-carboxamide. Phosphoribosyl-AMP + H2O <=> 5-(5-Phospho-D-ribosylaminoformimino)-1-(5-phosphoribosyl)-imidazole-4-carboxamide (R04037, EC 3.5.4.19). Catalysed by phosphoribosyl-AMP cyclohydrolase: hisI (MVA48_05695).
(4) 5-(5-Phospho-D-ribosylaminoformimino)-1-(5-phosphoribosyl)-imidazole-4-carboxamide <=> N-(5'-Phospho-D-1'-ribulosylformimino)-5-amino-1-(5''-phospho-D-ribosyl)-4-imidazolecarboxamide (R04640, EC 5.3.1.16). Catalysed by phosphoribosyl isomerase A: priA (MVA48_05790).
(5) N-(5'-Phospho-D-1'-ribulosylformimino)-5-amino-1-(5''-phospho-D-ribosyl)-4-imidazolecarboxamide <=> D-erythro-1-(Imidazol-4-yl)glycerol 3-phosphate. N-(5'-Phospho-D-1'-ribulosylformimino)-5-amino-1-(5''-phospho-D-ribosyl)-4-imidazolecarboxamide + L-Glutamine <=> D-erythro-1-(Imidazol-4-yl)glycerol 3-phosphate + 1-(5'-Phosphoribosyl)-5-amino-4-imidazolecarboxamide + L-Glutamate (R04558, EC 4.3.2.10). Catalysed by imidazole glycerol-phosphate synthase subunit HisF: hisF (MVA48_05780); imidazole glycerol-phosphate synthase subunit HisH: hisH (MVA48_05815).
(6) D-erythro-1-(Imidazol-4-yl)glycerol 3-phosphate <=> 3-(Imidazol-4-yl)-2-oxopropyl phosphate. D-erythro-1-(Imidazol-4-yl)glycerol 3-phosphate <=> 3-(Imidazol-4-yl)-2-oxopropyl phosphate + H2O (R03457, EC 4.2.1.19). Catalysed by imidazoleglycerol-phosphate dehydratase: hisB (MVA48_05855).
(7) 3-(Imidazol-4-yl)-2-oxopropyl phosphate <=> L-Histidinol phosphate. L-Histidinol phosphate + 2-Oxoglutarate <=> 3-(Imidazol-4-yl)-2-oxopropyl phosphate + L-Glutamate (R03243, EC 2.6.1.9). Catalysed by histidinol-phosphate aminotransferase: MVA48_05860, cobC (MVA48_09100), cobC (MVA48_13670), hisC (MVA48_19610).
(8) L-Histidinol phosphate <=> L-Histidinol. L-Histidinol phosphate + H2O <=> L-Histidinol + Orthophosphate (R03013, EC 3.1.3.15). Catalysed by histidinol-phosphatase (PHP family): MVA48_15530; histidinol-phosphatase: hisN (MVA48_20700).
(9) L-Histidinol <=> L-Histidinal. L-Histidinol + NAD+ <=> L-Histidinal + NADH + H+ (R03012, EC 1.1.1.23). Catalysed by histidinol dehydrogenase: hisD (MVA48_05865).
(10) L-Histidinal <=> L-Histidine. L-Histidinal + H2O + NAD+ <=> L-Histidine + NADH + H+ (R01163, EC 1.1.1.23). Catalysed by histidinol dehydrogenase: hisD.

[Methionine biosynthesis, aspartate => homoserine => methionine (module M00017, complete in this genome)]
(1) L-Aspartate <=> 4-Phospho-L-aspartate. ATP + L-Aspartate <=> ADP + 4-Phospho-L-aspartate (R00480, EC 2.7.2.4). Catalysed by aspartate kinase: MVA48_13810.
(2) 4-Phospho-L-aspartate <=> L-Aspartate 4-semialdehyde. L-Aspartate 4-semialdehyde + Orthophosphate + NADP+ <=> 4-Phospho-L-aspartate + NADPH + H+ (R02291, EC 1.2.1.11). Catalysed by aspartate-semialdehyde dehydrogenase: MVA48_13805.
(3) L-Aspartate 4-semialdehyde <=> L-Homoserine. L-Homoserine + NAD+ <=> L-Aspartate 4-semialdehyde + NADH + H+ (R01773, EC 1.1.1.3). Catalysed by homoserine dehydrogenase: MVA48_20975. Alternatively: L-Homoserine + NADP+ <=> L-Aspartate 4-semialdehyde + NADPH + H+ (R01775, EC 1.1.1.3). Catalysed by homoserine dehydrogenase: MVA48_20975.
(4) L-Homoserine <=> O-Succinyl-L-homoserine. Succinyl-CoA + L-Homoserine <=> CoA + O-Succinyl-L-homoserine (R01777, EC 2.3.1.46). Catalysed by homoserine O-acetyltransferase/O-succinyltransferase: MVA48_17210.
(5) O-Succinyl-L-homoserine <=> L-Cystathionine. O-Succinyl-L-homoserine + L-Cysteine <=> L-Cystathionine + Succinate (R03260, EC 2.5.1.48). Catalysed by cystathionine gamma-synthase: MVA48_20675.
(6) From the product of step 3: L-Homoserine <=> O-Phospho-L-homoserine. ATP + L-Homoserine <=> ADP + O-Phospho-L-homoserine (R01771, EC 2.7.1.39). Catalysed by homoserine kinase: thrB (MVA48_20985).
(7) O-Phospho-L-homoserine <=> L-Cystathionine. Reaction R13363. No gene is listed for this step.
(8) L-Cystathionine <=> L-Homocysteine. L-Cystathionine + H2O <=> L-Homocysteine + Ammonia + Pyruvate (R01286, EC 4.4.1.13). Catalysed by cysteine-S-conjugate beta-lyase: MVA48_03935.
(9) L-Homocysteine <=> L-Methionine. 5-Methyltetrahydrofolate + L-Homocysteine <=> Tetrahydrofolate + L-Methionine (R00946, EC 2.1.1.13). Catalysed by 5-methyltetrahydrofolate--homocysteine methyltransferase: metH (MVA48_03660). Alternatively: 5-Methyltetrahydropteroyltri-L-glutamate + L-Homocysteine <=> Tetrahydropteroyltri-L-glutamate + L-Methionine (R04405, EC 2.1.1.14). Catalysed by 5-methyltetrahydropteroyltriglutamate--homocysteine methyltransferase: MVA48_03235.

[Gluconeogenesis, oxaloacetate => fructose-6P (module M00003, complete in this genome)]
(1) Oxaloacetate <=> Phosphoenolpyruvate. GTP + Oxaloacetate <=> GDP + Phosphoenolpyruvate + CO2 (R00431, EC 4.1.1.32). Catalysed by phosphoenolpyruvate carboxykinase (GTP): MVA48_17385. Alternatively: ITP + Oxaloacetate <=> IDP + Phosphoenolpyruvate + CO2 (R00726, EC 4.1.1.32). Catalysed by phosphoenolpyruvate carboxykinase (GTP): MVA48_17385.
(2) Phosphoenolpyruvate <=> 2-Phospho-D-glycerate. Reaction R00658 (eno), as in step 9 of module M00001.
(3) 2-Phospho-D-glycerate <=> 3-Phospho-D-glycerate. Reaction R01518 (MVA48_18515), as in step 8 of module M00001.
(4) 3-Phospho-D-glycerate <=> 3-Phospho-D-glyceroyl phosphate. Reaction R01512 (MVA48_01580), as in step 7 of module M00001.
(5) 3-Phospho-D-glyceroyl phosphate <=> D-Glyceraldehyde 3-phosphate. Reaction R01061 (gap), as in step 6 of module M00001.
(6) D-Glyceraldehyde 3-phosphate <=> Glycerone phosphate. Reaction R01015 (tpiA), as in step 5 of module M00001.
(7) Glycerone phosphate + D-Glyceraldehyde 3-phosphate <=> D-Fructose 1,6-bisphosphate. Reaction R01068 (fbaA), as in step 4 of module M00001.
(8) D-Fructose 1,6-bisphosphate <=> D-Fructose 6-phosphate. D-Fructose 1,6-bisphosphate + H2O <=> D-Fructose 6-phosphate + Orthophosphate (R00762, EC 3.1.3.11). Catalysed by fructose-1,6-bisphosphatase II: glpX (MVA48_11455).

[Heme biosynthesis, bacteria, glutamyl-tRNA => coproporphyrin III => heme (module M00926, complete in this genome)]
(1) L-Glutamyl-tRNA(Glu) <=> (S)-4-Amino-5-oxopentanoate. L-Glutamyl-tRNA(Glu) + NADPH + H+ <=> (S)-4-Amino-5-oxopentanoate + tRNA(Glu) + NADP+ (R04109, EC 1.2.1.70). Catalysed by glutamyl-tRNA reductase: MVA48_18635.
(2) (S)-4-Amino-5-oxopentanoate <=> 5-Aminolevulinate. 5-Aminolevulinate <=> (S)-4-Amino-5-oxopentanoate (R02272, EC 5.4.3.8). Catalysed by glutamate-1-semialdehyde 2,1-aminomutase: hemL (MVA48_18665).
(3) 5-Aminolevulinate <=> Porphobilinogen. 2 5-Aminolevulinate <=> Porphobilinogen + 2 H2O (R00036, EC 4.2.1.24). Catalysed by porphobilinogen synthase: hemB (MVA48_18655).
(4) Porphobilinogen <=> Hydroxymethylbilane. 4 Porphobilinogen + H2O <=> Hydroxymethylbilane + 4 Ammonia (R00084, EC 2.5.1.61). Catalysed by hydroxymethylbilane synthase: hemC (MVA48_18640).
(5) Hydroxymethylbilane <=> Uroporphyrinogen III. Hydroxymethylbilane <=> Uroporphyrinogen III + H2O (R03165, EC 4.2.1.75). Catalysed by uroporphyrinogen-III synthase: MVA48_04820; uroporphyrinogen III methyltransferase / synthase: MVA48_18645.
(6) Uroporphyrinogen III <=> Coproporphyrinogen III. Uroporphyrinogen III <=> Coproporphyrinogen III + 4 CO2 (R03197, EC 4.1.1.37). Catalysed by uroporphyrinogen decarboxylase: hemE (MVA48_01340).
(7) Coproporphyrinogen III <=> Coproporphyrin III. Coproporphyrinogen III + 3 Oxygen <=> Coproporphyrin III + 3 Hydrogen peroxide (R04178, EC 1.3.3.15). Catalysed by protoporphyrinogen/coproporphyrinogen III oxidase: hemG (MVA48_01345).
(8) Coproporphyrin III <=> Fe-coproporphyrin III. Fe-coproporphyrin III + 2 H+ <=> Coproporphyrin III + Fe2+ (R11329, EC 4.99.1.9). Catalysed by protoporphyrin/coproporphyrin ferrochelatase: MVA48_01850.
